Cysteine and methionine metabolism in Thioalkalivibrio versutus
Subsystem of KBase model GCF_001020955.1, a genome-scale metabolic model of Thioalkalivibrio versutus. It holds 17 reactions and 16 genes.
The model file names no subsystems; reactions are grouped by the subsystem or pathway that their identifiers have in BiGG, VMH, KEGG or MetaCyc, so a group may be only a fragment of its pathway.

reaction | equation | compartment | EC | gene rule | PMID
acetyl-CoA:L-serine O-acetyltransferase | Acetyl-CoA + L-Serine => CoA + O-Acetyl-L-serine | cytosol | 2.3.1.30 | TVD_RS04865 | -
O3-acetyl-L-serine:hydrogen-sulfide 2-amino-2-carboxyethyltransferase | H2S + O-Acetyl-L-serine => Acetate + L-Cysteine | cytosol | 2.5.1.47, 2.5.1.65 | TVD_RS04340 | -
O-acetyl-L-homoserine:hydrogen sulfide S-(3-amino-3-carboxypropyl)transferase | H2S + O-Acetyl-L-homoserine => Acetate + Homocysteine | cytosol | 2.5.1.49, 4.2.99.10 | TVD_RS10835 | -
5-Methyltetrahydrofolate:L-homocysteine S-methyltransferase | Homocysteine + 5-Methyltetrahydrofolate <=> L-Methionine + Tetrahydrofolate | cytosol | 2.1.1.13 | TVD_RS00890 | -
ATP:L-methionine S-adenosyltransferase | H2O + ATP + L-Methionine => Phosphate + PPi + S-Adenosyl-L-methionine + H+ | cytosol | 2.5.1.6 | TVD_RS12590 | -
S-adenosyl-L-methionine carboxy-lyase [(5-deoxy-5-adenosyl)(3-aminopropyl)methylsulfonium-forming] | S-Adenosyl-L-methionine + H+ => CO2 + S-Adenosylmethioninamine | cytosol | 4.1.1.50 | TVD_RS12470 | -
S-Adenosylmethioninamine:putrescine 3-aminopropyltransferase | Putrescine + S-Adenosylmethioninamine => H+ + 5-Methylthioadenosine + Spermidine | cytosol | 2.5.1.16 | TVD_RS01385 | -
S-methyl-5'-thioadenosine:phosphate S-methyl-5-thio-alpha-D-ribosyl-transferase | Phosphate + 5-Methylthioadenosine <=> Adenine + methylthioribose-1-phosphate | cytosol | 2.4.2.28 | TVD_RS06670 | -
5-Methylthio-5-deoxy-D-ribose-1-phosphate ketol-isomerase | methylthioribose-1-phosphate <=> methylthioribulose-1-phosphate | cytosol | 5.3.1.23 | TVD_RS06475 | -
S-Methyl-5-thio-D-ribulose-1-phosphate hydro-lyase | methylthioribulose-1-phosphate => H2O + 2,3-diketo5-methylthio-1-phosphopentane | cytosol | 4.2.1.109 | TVD_RS04615 | -
2,3-diketo-5-methylthiopentyl-1-phosphate keto---enol-isomerase | 2,3-diketo5-methylthio-1-phosphopentane <=> 2-Hydroxy-3-keto-5-methylthiopentenyl-1-phosphate | cytosol | 3.1.3.77, 5.3.2.5 | TVD_RS04610 | -
2-hydroxy-5-(methylthio)-3-oxopent-1-enyl phosphate phosphohydrolase | H2O + 2-Hydroxy-3-keto-5-methylthiopentenyl-1-phosphate => Phosphate + 1,2-dihydroxy-3-keto-5-methylthiopentene | cytosol | 3.1.3.77, 3.1.3.87 | TVD_RS04610 | -
L-methionine:oxidized-thioredoxin S-oxidoreductase | H2O + L-Methionine + trdox <=> L-Methionine S-oxide + trdrd | cytosol | 1.8.4.13, 1.8.4.14 | TVD_RS01340 and TVD_RS08965 | -
O-acetyl-L-homoserine acetate-lyase (L-homocysteine forming) | H2S2O3 + O-Acetyl-L-homoserine + trdrd => Acetate + H+ + Sulfite + Homocysteine + trdox | cytosol | - | TVD_RS10835 | -
S-Adenosyl-L-homocysteine hydrolase | H2O + S-Adenosyl-homocysteine <=> Homocysteine + Adenosine | cytosol | 3.3.1.1 | TVD_RS12595 and TVD_RS03780 | -
Succinyl-CoA:L-homoserine O-succinyltransferase | Succinyl-CoA + L-Homoserine => CoA + O-Succinyl-L-homoserine | cytosol | 2.3.1.46 | TVD_RS00685 | -
O4-succinyl-L-homoserine:hydrogen sulfide S-(3-amino-3-carboxypropyl)transferase | H2S + O-Succinyl-L-homoserine => Succinate + Homocysteine | cytosol | 2.5.1.-, 2.5.1.48 | TVD_RS10835 | -